AGORA2 Enterococcus faecium C68: Xenobiotics metabolism
Organism: Enterococcus faecium C68
37 reactions and 38 genes.

reaction | equation | compartment | EC | gene rule | PMID
APOR: alcophosphamide:NAD+ oxidoreductase | Aldophosphamide + H+ + NADH ⇌ Alcophosphamide + NAD+ | cytosol | - | EFXG_RS02155 or WP_002317076.1 or E6A31_RS13330 or EFXG_RS12310 or E6A31_RS07060 or E6A31_RS07065 or E6A31_RS02965 | -
CBZALDDH: 2-carboxybenzaldehyde dehydrogenase | H2O + NAD+ + o-Formylbenzoic acid ⇌ 2 H+ + NADH + Phthalate | cytosol | - | EFXG_RS03120 or E6A31_RS02070 | -
CDHOFAL: 2-chloro-2,5-dihydro-5-oxofuran-2-acetate lyase | H+ + 2,3,5-Trichloro-cis,cis-muconate ⇌ Hydrochloric Acid + 2,5-Dichloro-carboxymethylenebut-2-en-4-olide | cytosol | - | E6A31_RS06445 or WP_002311832.1 | -
CLMCI: 3-Chloro-cis,cis-muconate cycloisomerisation | 3-Chloro-cis,cis-muconate + H+ ⇌ Hydrochloric Acid + 4-Carboxymethylenebut-2-en-4-olide | cytosol | - | E6A31_RS06445 or WP_002311832.1 | -
DCMS: 2,5-Dichloro-cis,cis-muconate synthase | Hydrochloric Acid + trans-2-Chlorodienelactone ⇌ 2,5-Dichloro-cis,cis-muconate + H+ | cytosol | - | WP_002311832.1 or E6A31_RS06445 | -
DCMTHCL: Dichloromethane chloride-lyase (chloride-hydrolysing) | Dichloromethane + H2O ⇌ 2 Hydrochloric Acid + formaldehyde | cytosol | - | E6A31_RS11670 or EFXG_RS13230 | -
FALDOR: formaldehyde:NAD+ oxidoreductase (mycothiol-formylating) | formaldehyde + Mycothiol + NAD+ ⇌ H+ + NADH + S-Formylmycothiol | cytosol | - | E6A31_RS02070 or EFXG_RS03120 | -
CLPOR: cis-3-Chloro-2-propene-1-ol:NAD+ oxidoreductase | cis-3-Chloro-2-propene-1-ol + NAD+ ⇌ cis-3-Chloroallyl aldehyde + H+ + NADH | cytosol | - | E6A31_RS07065 or E6A31_RS07060 or E6A31_RS02965 or E6A31_RS13330 or EFXG_RS12310 or EFXG_RS02155 or WP_002317076.1 | -
CMZNH: Cyromazine hydrolase | Cyclopropylmelamine + H2O + H+ ⇌ N-Cyclopropylammeline + Ammonium | cytosol | - | EFXG_RS07620 | -
CPAMLNH: N-Cyclopropylammeline Hydrolase | N-Cyclopropylammeline + H2O + H+ ⇌ N-Cyclopropylammelide + Ammonium | cytosol | - | EFXG_RS07620 | -
CPALDH: N-Cyclopropylammelide Hydrolase | N-Cyclopropylammelide + H2O + H+ ⇌ Cyanuric acid + Cyclopropylamine | cytosol | - | EFXG_RS07620 | -
DHBCL: 2,3-Dihydroxybenzoate carboxy-lyase | 2,3-Dihydroxybenzoate ⇌ Catechol + CO2 | cytosol | - | budA | -
DHFUAH: 5,6-dihydro-5-fluorouracil amidohydrolase | 5,6-Dihydro-5-fluorouracil + H2O ⇌ alpha-Fluoro-beta-ureidopropionic acid + H+ | cytosol | - | EFXG_RS09245 | -
DOFCAH: 5-deoxy-5-fluorocytidine aminohydrolase | 5-Deoxy-5-fluorocytidine + H2O + H+ ⇌ 5-Deoxy-5-fluorouridine + Ammonium | cytosol | - | EFXG_RS04585 | -
FASPH: N-Formimino-L-aspartate hydroxylase | N-Formimino-L-aspartate ⇌ H2O + Imidazolone acetate | cytosol | - | EFXG_RS06645 | -
FMLL: 5-fluoromuconolactone lyase (decyclizing) | 2-Fluoro-cis,cis-muconate + H+ ⇌ 5-Fluoromuconolactone | cytosol | - | WP_002311832.1 or E6A31_RS06445 | -
FUMNPRT: 5-fluorouridine monophosphate:diphosphate phospho-alpha-D-ribosyl-transferase | 5-Fluorouracil + H+ + 5-Phospho-alpha-D-ribose 1-diphosphate ⇌ 5-Fluorouridine monophosphate + Diphosphate | cytosol | - | WP_002288013.1 or EFXG_RS07790 | -
HBPSSH: 2-hydroxybiphenyl-2-sulfinate sulfohydrolase | H2O + 2-(2-Hydroxyphenyl)benzenesulfinate ⇌ 2-Hydroxybiphenyl + H+ + Sulfite | cytosol | - | E6A31_RS06595 | -
HCHACHL: (1-Hydroxycyclohexan-1-yl)acetyl-CoA cyclohexanone-lyase | (1-Hydroxycyclohexan-1-yl)acetyl-CoA ⇌ Acetyl-CoA + Cyclohexanone + H+ | cytosol | - | EFXG_RS10715 | -
HCHAH: 2-Hydroxy-cyclohexan-1-one amidohydrolase | epsilon-Caprolactam + H2O ⇌ 6-Aminohexanoate | cytosol | - | EFXG_RS06645 | -
HMR_7038: Trichloroethanol:NAD+ Oxidoreductase | Chloral Hydrate + H+ + NADH → Trichloroethanol + H2O + NAD+ | cytosol | 1.1.1.1 | WP_002317076.1 or EFXG_RS02155 or EFXG_RS12310 or E6A31_RS13330 or E6A31_RS02965 or E6A31_RS07065 or E6A31_RS07060 | -
HMSALDOR: 4-Hydroxymethylsalicylaldehyde: NAD+ Oxidoreductase | 2-Hydroxy-4-hydroxymethyl-benzaldehyde + H2O + NAD+ ⇌ 4-Hydroxymethylsalicylate + 2 H+ + NADH | cytosol | - | EFXG_RS03120 or E6A31_RS02070 | -
HNALDOR: 1-Hydroxy-2-naphthaldehyde: NAD+ Oxidoreductase | 1-Hydroxy-2-naphthaldehyde + H2O + NAD+ ⇌ 1-Hydroxy-2-naphthoate + 2 H+ + NADH | cytosol | - | EFXG_RS03120 or E6A31_RS02070 | -
HPTHOOR: 4-hydroxy-5-phenyltetrahydro-1,3-oxazin-2-one:NAD+ oxidoreductase | 4-Hydroxy-5-phenyltetrahydro-1,3-oxazin-2-one + NAD+ ⇌ 5-Phenyl-1,3-oxazinane-2,4-dione + H+ + NADH | cytosol | - | EFXG_RS02155 or WP_002317076.1 or E6A31_RS13330 or EFXG_RS12310 or E6A31_RS07060 or E6A31_RS07065 or E6A31_RS02965 | -
MDOCPPT: ATP:5-methyldeoxycytidine-5-phosphate phosphotransferase | ATP + Deoxy-5-methylcytidylate ⇌ 5-Methyldeoxycytidine diphosphate + ADP | cytosol | - | pyrH | -
MSALDOR: 3-Methylsalicylaldehyde: NAD+ Oxidoreductase | H2O + 2-Hydroxy-3-methylbenzaldehyde + NAD+ ⇌ 3-Methylsalicylate + 2 H+ + NADH | cytosol | - | EFXG_RS03120 or E6A31_RS02070 | -
NPTHALDOR: 1-Naphthaldehyde: NAD+ Oxidoreductase | 1-Naphthaldehyde + H2O + NAD+ ⇌ alpha-Naphthoic acid + 2 H+ + NADH | cytosol | - | EFXG_RS03120 or E6A31_RS02070 | -
NPTHLTOR: 2-Naphthaldehyde: NAD+ Oxidoreductase | 2-Naphthaldehyde + H2O + NAD+ ⇌ beta-Naphthoic acid + 2 H+ + NADH | cytosol | - | EFXG_RS03120 or E6A31_RS02070 | -
PCNH: Penicillin hydrolase | H2O + Penicillin ⇌ H+ + Penicilloic acid | cytosol | - | EFXG_RS09245 | -
PNCLNH: Penicillin G Hydrolase | H2O + Penicillin G → Benzylpenicilloic acid + H+ | cytosol | - | EFXG_RS09245 | -
POXNH: Paraoxon Hydrolase | H2O + Paraoxon ⇌ 4-nitrophenolate + Diethylphosphoric acid + H+ | cytosol | - | EFXG_RS05255 or EFXG_RS05250 or WP_002288430.1 | -
PTHNH: Parathion Hydrolase | H2O + Parathion ⇌ 4-nitrophenolate + Diethylthiophosphoric acid + H+ | cytosol | - | WP_002288430.1 or EFXG_RS05255 or EFXG_RS05250 | -
PPDMCOR: 2-phenyl-1,3-propanediol monocarbamate:NAD+ oxidoreductase | 2-Phenyl-1,3-propanediol monocarbamate + NAD+ ⇌ 3-Carbamoyl-2-phenylpropionaldehyde + H+ + NADH | cytosol | - | EFXG_RS02155 or WP_002317076.1 or E6A31_RS07060 or E6A31_RS07065 or E6A31_RS02965 or E6A31_RS13330 or EFXG_RS12310 | -
SMCNPT: ATP:streptomycin 6-phosphotransferase | ATP + Streptomycin ⇌ ADP + Streptomycin 6-phosphate | cytosol | - | EFXG_RS03030 or WP_002317095.1 or EFXG_RS02235 or EFXG_RS03870 or E6A31_RS01965 | -
TCLPOR: trans-3-Chloro-2-propene-1-ol:NAD+ oxidoreductase | NAD+ + trans-3-Chloro-2-propene-1-ol ⇌ H+ + NADH + trans-3-Chloroallyl aldehyde | cytosol | - | EFXG_RS12310 or E6A31_RS13330 or E6A31_RS02965 or E6A31_RS07060 or E6A31_RS07065 or WP_002317076.1 or EFXG_RS02155 | -
TIMNPOR: 6-thioinosine 5-monophosphate:NAD+ oxidoreductase | 6-Thioinosine 5-monophosphate + H2O + NAD+ ⇌ 6-Thioxanthine 5-monophosphate + H+ + NADH | cytosol | - | guaB | -
VMCNPT: ATP:viomycin O-phosphotransferase | ATP + Viomycin ⇌ ADP + H+ + O-Phosphoviomycin | cytosol | - | E6A31_RS04595 or E6A31_RS07520 or EFXG_RS10835 or WP_002294549.1 or E6A31_RS02605 or E6A31_RS07250 | -